B_longum_subsp_infantis (behzadk/ParaGEM): Oxidative Phosphorylation
Organism: an organism or community that the file does not name
7 reactions and 8 genes.
The model file names no subsystems; reactions are grouped by the subsystem or pathway that their identifiers have in BiGG, VMH, KEGG or MetaCyc, so a group may be only a fragment of its pathway.

- ATP [cytosol] + H2O [cytosol] + Calcium [extracellular space] -> ADP [cytosol] + Calcium [cytosol] + H+ [cytosol] + Phosphate [cytosol]. Calcium transport via ABC system (EC 3.6.3.8), encoded by BAJ70117_1.
- 2-Demethylmenaquinol 8 [cytosol] + Dimethyl sulfoxide [extracellular space] -> 2-Demethylmenaquinone 8 [cytosol] + Dimethyl sulfide [extracellular space] + H2O [extracellular space]. Dimethyl sulfoxide reductase (Demethylmenaquinol 8), no gene assigned.
- H+ + NADPH + Ubiquinone-8 -> NADP+ + Ubiquinol-8 in the cytosol. NADPH Quinone Reductase (Ubiquinone-8), encoded by BAJ69633_1.
- NAD+ + NADPH -> NADH + NADP+ in the cytosol. NAD transhydrogenase (EC 1.6.1.3), encoded by BAJ69214_1 and BAJ69215_1 and BAJ69216_1.
- H+ + NADPH + Oxidized thioredoxin -> NADP+ + Reduced thioredoxin in the cytosol. Thioredoxin reductase (NADPH) (EC 1.8.1.9), encoded by BAJ67631_1 or BAJ69732_1 or BAJ70140_1.
- Menaquinol 8 [cytosol] + Trithionate [periplasm] -> 4 H+ [cytosol] + Menaquinone 8 [cytosol] + Sulfite [periplasm] + Thiosulfate [periplasm]. Trithionate Reductase, no gene assigned.
- Ubiquinol-8 [cytosol] + 2 H+ [periplasm] + Thiosulfate [periplasm] -> 2 H+ [cytosol] + Ubiquinone-8 [cytosol] + Hydrogen sulfide [periplasm] + Sulfite [periplasm]. Thiosulfate Dehydrogenase ubiquinone 8  periplasm, no gene assigned.

Genes: BAJ70117_1, BAJ69633_1, BAJ69214_1, BAJ69215_1, BAJ69216_1, BAJ67631_1, BAJ69732_1, BAJ70140_1